One subsystem of PlantCoreMetabolism v1.3.0 (cropsinsilico/tissue-specific-FBA-models), a genome-scale metabolic model of an organism or community that the file does not name: 48 reactions and 88 genes.

- L-Phenylalanine <-> NH3 + CPD-674 in the c1. Phenylalanine Ammonia Lyase (EC 4.3.1.24), no gene assigned.
- OXYGEN-MOLECULE + CPD-674 + H+ + NADPH -> COUMARATE + H2O + NADP in the c1. TRANS-CINNAMATE-4-MONOOXYGENASE-RXN (EC 1.14.13.11), encoded by Glyma.14G205200 or Glyma.02G236500 or Glyma.20G114200 or Glyma.10G275600.
- COUMARATE + H2O -> Acetate + 0.34 4-HYDROXYBENZALDEHYDE + 0.66 4-HYDROXYBENZALDEHYDE + 0.66 H+ in the c1. RXN-8871 (EC 3.7.1.-), no gene assigned.
- 4-HYDROXYBENZALDEHYDE + OXYGEN-MOLECULE + NADPH + 0.42 H+ -> 0.58 CPD-7616 + NADP + H2O + 0.42 CPD-7616 in the c1. RXN-8872 (EC 1.14.14.1), no gene assigned.
- 0.58 CPD-7616 + S-ADENOSYLMETHIONINE + 0.42 CPD-7616 + 0.2 H+ -> 0.62 VANILLIN + ADENOSYL-HOMO-CYS + 0.38 VANILLIN in the c1. RXN-8873 (EC 2.1.1.-), no gene assigned.
- 0.61 VANILLIN [c1] + 0.23 H+ [compartment p1] + 0.39 VANILLIN [c1] <-> 0.62 VANILLIN [c1] + 0.38 VANILLIN [c1]. VANILLIN_pc, no gene assigned.
- NAD + 0.38 VANILLIN + H2O + 0.62 VANILLIN -> Vanillic acid + NADH + 1.62 H+ in the c1. HYPO Vanillicacid biosynthesis, no gene assigned.
- COUMARATE + 0.35 aATP + 0.65 ATP + CO-A -> 0.35 aPPI + 0.65 PPi + AMP + P-COUMAROYL-COA in the c1. 4-COUMARATE--COA-LIGASE-RXN (EC 6.2.1.12), encoded by Glyma.11G010500 or Glyma.11G014900 or Glyma.01G232200 or Glyma.17G064500 or Glyma.15G001700 or Glyma.02G239400 or Glyma.01G232400 or Glyma.02G042200 or Glyma.14G209600 or Glyma.17G064400 or Glyma.13G323000 or Glyma.18G136100 or Glyma.14G208200 or Glyma.01G232100 or Glyma.02G239300 or Glyma.02G240100 or Glyma.11G091600 or Glyma.11G083800 or Glyma.13G095600 or Glyma.07G112700 or Glyma.02G239500 or Glyma.13G152900 or Glyma.13G372000 or Glyma.18G044900 or Glyma.17G064600 or Glyma.14G208300.
- SHIKIMATE + P-COUMAROYL-COA -> CPD-412 + CO-A in the c1. 2.3.1.133-RXN, encoded by Glyma.18G059500 or Glyma.18G029900 or Glyma.11G166800 or Glyma.06G041400 or Glyma.17G171300 or Glyma.17G152600 or Glyma.05G092400 or Glyma.04G040200 or Glyma.01G112900 or Glyma.10G060700 or Glyma.07G021600 or Glyma.11G166600 or Glyma.03G078200 or Glyma.16G039600 or Glyma.08G003800 or Glyma.18G103500 or Glyma.15G002600 or Glyma.08G311600 or Glyma.13G072000 or Glyma.18G103400 or Glyma.16G148300 or Glyma.10G061300 or Glyma.16G180500 or Glyma.20G045800 or Glyma.14G061800 or Glyma.18G113100 or Glyma.08G312000 or Glyma.02G067200 or Glyma.08G220200 or Glyma.18G059400 or Glyma.18G104100 or Glyma.08G003700 or Glyma.13G371000 or Glyma.09G134600 or Glyma.08G311800 or Glyma.18G104000 or Glyma.02G254600 or Glyma.18G103600 or Glyma.08G311500 or Glyma.04G040000 or Glyma.08G311900 or Glyma.15G241300.
- CO-A + CAFFEOYLSHIKIMATE -> CAFFEOYL-COA + SHIKIMATE in the c1. RXN-2621 (EC 2.3.1.-), encoded by Glyma.03G246600 or Glyma.06G118800 or Glyma.11G227600 or Glyma.06G097300 or Glyma.19G244100.
- 0.65 ATP + FERULIC-ACID + CO-A + 0.35 aATP -> 0.65 PPi + FERULOYL-COA + AMP + 0.35 aPPI in the c1. 6.2.1.34-RXN, encoded by Glyma.17G064600 or Glyma.13G372000 or Glyma.01G232400 or Glyma.11G091600 or Glyma.17G064400 or Glyma.17G064500 or Glyma.11G010500 or Glyma.15G001700.
- FERULOYL-COA + NAD + 2 H2O -> 0.17 ACETOVANILLONE + NADH + 0.83 ACETOVANILLONE + CO-A + 1.17 H+ + CARBON-DIOXIDE in the c1. ACETOVANILLONE SYNTHASE, no gene assigned.
- OXYGEN-MOLECULE + NADPH + 0.83 ACETOVANILLONE + 1.05 H+ + 0.17 ACETOVANILLONE -> 0.88 5-HYDROXY-ACETOVANILLONE + NADP + 0.12 5-HYDROXY-ACETOVANILLONE + H2O in the c1. Acetovanillone 5-Hydroxylase (EC 1.14.-.-), no gene assigned.
- 0.88 5-HYDROXY-ACETOVANILLONE + 0.12 5-HYDROXY-ACETOVANILLONE + S-ADENOSYLMETHIONINE -> 0.56 ACETOSYRINGONE + 0.44 ACETOSYRINGONE + ADENOSYL-HOMO-CYS + 0.32 H+ in the c1. Acetosyringone biosynthesis (EC 2.1.1.-), no gene assigned.
- CPD-412 + OXYGEN-MOLECULE + NADPH + H+ -> NADP + H2O + CAFFEOYLSHIKIMATE in the c1. RXN-2581 (EC 1.14.13.36), no gene assigned.
- COUMARATE + H+ + NADPH + OXYGEN-MOLECULE -> CPD-676 + NADP + H2O in the c1. RXN-1103 (EC 1.14.13.-), no gene assigned.
- CPD-676 + S-ADENOSYLMETHIONINE -> FERULIC-ACID + ADENOSYL-HOMO-CYS + H+ in the c1. RXN-1104 (EC 2.1.1.68), encoded by Glyma.07G048700 or Glyma.14G005000 or Glyma.19G260700 or Glyma.04G227800 or Glyma.06G137100 or Glyma.06G137200 or Glyma.04G227700 or Glyma.06G137300 or Glyma.17G156500.
- FERULIC-ACID (FERULIC_ACID_p1) <-> FERULIC-ACID (FERULIC_ACID_c1) in the c1. FERULIC ACID pc, no gene assigned.
- OXYGEN-MOLECULE + NADPH + H+ + FERULIC-ACID -> NADP + 5-HYDROXY-FERULIC-ACID + H2O in the c1. RXN-1121, encoded by Glyma.01G169200 or Glyma.16G089100.
- 5-HYDROXY-FERULIC-ACID + S-ADENOSYLMETHIONINE -> ADENOSYL-HOMO-CYS + SINAPATE in the c1. RXN-3422 (EC 2.1.1.68), no gene assigned.
- SINAPATE + H2O -> 0.31 SYRINGALDEHYDE + 0.69 SYRINGALDEHYDE + 0.69 H+ + Acetate in the c1. HYPO Syringaldehyde biosynthesis, no gene assigned.
- 0.31 SYRINGALDEHYDE + NAD + 0.69 SYRINGALDEHYDE + H2O -> NADH + Syringic acid + 1.31 H+ in the c1. HYPO Syringicacid biosynthesis, no gene assigned.
- H2O [compartment p1] + FERULIC-ACID [c1] -> 0.61 VANILLIN [c1] + 0.39 VANILLIN [c1] + Acetate [compartment p1] + 0.61 H+ [compartment p1]. RXN-1104, encoded by Glyma.07G048700 or Glyma.14G005000 or Glyma.19G260700 or Glyma.04G227800 or Glyma.06G137100 or Glyma.06G137200 or Glyma.04G227700 or Glyma.06G137300 or Glyma.17G156500.
- 0.9 ATP [compartment p1] + 0.1 aATP [compartment p1] + FERULIC-ACID [c1] + CO-A [compartment p1] -> AMP [compartment p1] + FERULOYL-COA [c1] + 0.55 PPi [compartment p1] + 0.45 bPPI [compartment p1]. 6.2.1.34-RXN, encoded by Glyma.17G064600 or Glyma.13G372000 or Glyma.01G232400 or Glyma.11G091600 or Glyma.17G064400 or Glyma.17G064500 or Glyma.11G010500 or Glyma.15G001700.
- L-Phenylalanine <-> CPD-674 + NH3 in the c2. Phenylalanine Ammonia Lyase (EC 4.3.1.24), no gene assigned.
- OXYGEN-MOLECULE + CPD-674 + H+ + NADPH -> COUMARATE + H2O + NADP in the c2. TRANS-CINNAMATE-4-MONOOXYGENASE-RXN (EC 1.14.13.11), encoded by Glyma.14G205200 or Glyma.02G236500 or Glyma.20G114200 or Glyma.10G275600.
- COUMARATE + H2O -> 0.34 4-HYDROXYBENZALDEHYDE + 0.66 4-HYDROXYBENZALDEHYDE + Acetate + 0.66 H+ in the c2. RXN-8871 (EC 3.7.1.-), no gene assigned.
- 4-HYDROXYBENZALDEHYDE + OXYGEN-MOLECULE + NADPH + 0.42 H+ -> 0.58 CPD-7616 + 0.42 CPD-7616 + NADP + H2O in the c2. RXN-8872 (EC 1.14.14.1), no gene assigned.
- 0.58 CPD-7616 + S-ADENOSYLMETHIONINE + 0.42 CPD-7616 + 0.2 H+ -> 0.62 VANILLIN + 0.38 VANILLIN + ADENOSYL-HOMO-CYS in the c2. RXN-8873 (EC 2.1.1.-), no gene assigned.
- 0.61 VANILLIN [c2] + 0.23 H+ [compartment p2] + 0.39 VANILLIN [c2] <-> 0.62 VANILLIN [c2] + 0.38 VANILLIN [c2]. VANILLIN_pc, no gene assigned.
- NAD + 0.38 VANILLIN + H2O + 0.62 VANILLIN -> Vanillic acid + NADH + 1.62 H+ in the c2. HYPO Vanillicacid biosynthesis, no gene assigned.
- COUMARATE + 0.35 aATP + 0.65 ATP + CO-A -> P-COUMAROYL-COA + 0.35 aPPI + 0.65 PPi + AMP in the c2. 4-COUMARATE--COA-LIGASE-RXN (EC 6.2.1.12), encoded by Glyma.11G010500 or Glyma.11G014900 or Glyma.01G232200 or Glyma.17G064500 or Glyma.15G001700 or Glyma.02G239400 or Glyma.01G232400 or Glyma.02G042200 or Glyma.14G209600 or Glyma.17G064400 or Glyma.13G323000 or Glyma.18G136100 or Glyma.14G208200 or Glyma.01G232100 or Glyma.02G239300 or Glyma.02G240100 or Glyma.11G091600 or Glyma.11G083800 or Glyma.13G095600 or Glyma.07G112700 or Glyma.02G239500 or Glyma.13G152900 or Glyma.13G372000 or Glyma.18G044900 or Glyma.17G064600 or Glyma.14G208300.
- SHIKIMATE + P-COUMAROYL-COA -> CPD-412 + CO-A in the c2. 2.3.1.133-RXN, encoded by Glyma.18G059500 or Glyma.18G029900 or Glyma.11G166800 or Glyma.06G041400 or Glyma.17G171300 or Glyma.17G152600 or Glyma.05G092400 or Glyma.04G040200 or Glyma.01G112900 or Glyma.10G060700 or Glyma.07G021600 or Glyma.11G166600 or Glyma.03G078200 or Glyma.16G039600 or Glyma.08G003800 or Glyma.18G103500 or Glyma.15G002600 or Glyma.08G311600 or Glyma.13G072000 or Glyma.18G103400 or Glyma.16G148300 or Glyma.10G061300 or Glyma.16G180500 or Glyma.20G045800 or Glyma.14G061800 or Glyma.18G113100 or Glyma.08G312000 or Glyma.02G067200 or Glyma.08G220200 or Glyma.18G059400 or Glyma.18G104100 or Glyma.08G003700 or Glyma.13G371000 or Glyma.09G134600 or Glyma.08G311800 or Glyma.18G104000 or Glyma.02G254600 or Glyma.18G103600 or Glyma.08G311500 or Glyma.04G040000 or Glyma.08G311900 or Glyma.15G241300.
- CO-A + CAFFEOYLSHIKIMATE -> CAFFEOYL-COA + SHIKIMATE in the c2. RXN-2621 (EC 2.3.1.-), encoded by Glyma.03G246600 or Glyma.06G118800 or Glyma.11G227600 or Glyma.06G097300 or Glyma.19G244100.
- 0.65 ATP + FERULIC-ACID + CO-A + 0.35 aATP -> FERULOYL-COA + 0.65 PPi + AMP + 0.35 aPPI in the c2. 6.2.1.34-RXN, encoded by Glyma.17G064600 or Glyma.13G372000 or Glyma.01G232400 or Glyma.11G091600 or Glyma.17G064400 or Glyma.17G064500 or Glyma.11G010500 or Glyma.15G001700.
- FERULOYL-COA + NAD + 2 H2O -> 0.17 ACETOVANILLONE + 0.83 ACETOVANILLONE + NADH + CO-A + 1.17 H+ + CARBON-DIOXIDE in the c2. ACETOVANILLONE SYNTHASE, no gene assigned.
- OXYGEN-MOLECULE + NADPH + 0.83 ACETOVANILLONE + 1.05 H+ + 0.17 ACETOVANILLONE -> 0.88 5-HYDROXY-ACETOVANILLONE + 0.12 5-HYDROXY-ACETOVANILLONE + NADP + H2O in the c2. Acetovanillone 5-Hydroxylase (EC 1.14.-.-), no gene assigned.
- 0.88 5-HYDROXY-ACETOVANILLONE + 0.12 5-HYDROXY-ACETOVANILLONE + S-ADENOSYLMETHIONINE -> 0.56 ACETOSYRINGONE + 0.44 ACETOSYRINGONE + ADENOSYL-HOMO-CYS + 0.32 H+ in the c2. Acetosyringone biosynthesis (EC 2.1.1.-), no gene assigned.
- CPD-412 + OXYGEN-MOLECULE + NADPH + H+ -> CAFFEOYLSHIKIMATE + NADP + H2O in the c2. RXN-2581 (EC 1.14.13.36), no gene assigned.
- COUMARATE + H+ + NADPH + OXYGEN-MOLECULE -> CPD-676 + NADP + H2O in the c2. RXN-1103 (EC 1.14.13.-), no gene assigned.
- CPD-676 + S-ADENOSYLMETHIONINE -> FERULIC-ACID + ADENOSYL-HOMO-CYS + H+ in the c2. RXN-1104 (EC 2.1.1.68), encoded by Glyma.07G048700 or Glyma.14G005000 or Glyma.19G260700 or Glyma.04G227800 or Glyma.06G137100 or Glyma.06G137200 or Glyma.04G227700 or Glyma.06G137300 or Glyma.17G156500.
- FERULIC-ACID (FERULIC_ACID_p2) <-> FERULIC-ACID (FERULIC_ACID_c2) in the c2. FERULIC ACID pc, no gene assigned.
- OXYGEN-MOLECULE + NADPH + H+ + FERULIC-ACID -> 5-HYDROXY-FERULIC-ACID + NADP + H2O in the c2. RXN-1121, encoded by Glyma.01G169200 or Glyma.16G089100.
- 5-HYDROXY-FERULIC-ACID + S-ADENOSYLMETHIONINE -> SINAPATE + ADENOSYL-HOMO-CYS in the c2. RXN-3422 (EC 2.1.1.68), no gene assigned.
- SINAPATE + H2O -> 0.31 SYRINGALDEHYDE + 0.69 SYRINGALDEHYDE + 0.69 H+ + Acetate in the c2. HYPO Syringaldehyde biosynthesis, no gene assigned.
- 0.31 SYRINGALDEHYDE + NAD + 0.69 SYRINGALDEHYDE + H2O -> Syringic acid + NADH + 1.31 H+ in the c2. HYPO Syringicacid biosynthesis, no gene assigned.
- H2O [compartment p2] + FERULIC-ACID [c2] -> 0.61 VANILLIN [c2] + 0.39 VANILLIN [c2] + Acetate [compartment p2] + 0.61 H+ [compartment p2]. RXN-1104, encoded by Glyma.07G048700 or Glyma.14G005000 or Glyma.19G260700 or Glyma.04G227800 or Glyma.06G137100 or Glyma.06G137200 or Glyma.04G227700 or Glyma.06G137300 or Glyma.17G156500.
- 0.9 ATP [compartment p2] + 0.1 aATP [compartment p2] + FERULIC-ACID [c2] + CO-A [compartment p2] -> FERULOYL-COA [c2] + AMP [compartment p2] + 0.55 PPi [compartment p2] + 0.45 bPPI [compartment p2]. 6.2.1.34-RXN, encoded by Glyma.17G064600 or Glyma.13G372000 or Glyma.01G232400 or Glyma.11G091600 or Glyma.17G064400 or Glyma.17G064500 or Glyma.11G010500 or Glyma.15G001700.

Subsystem: biosynthesisofphenolics